Organism: Rattus norvegicus
Category: Metabolite Pathway / Metabolic

Summary:
A triglyceride (TG, triacylglycerol, TAG, or triacylglyceride) is an ester derived from glycerol and three fatty acids. Triglycerides are the main constituents of body fat in humans and other animals, as well as vegetable fat. They are also present in the blood to enable the bidirectional transference of adipose fat and blood glucose from the liver, and are a major component of human skin oils (Wikipedia). De novo biosynthesis of triglycerides is also known as the phosphatidic acid pathway, and it is mainly associated with the liver and adipose tissue. All membrane-localized enzymes are coloured dark green in the image. First, dihydroxyacetone phosphate (or glycerone phosphate) from glycolysis is used by the cytosolic enzyme glycerol-3-phosphate dehydrogenase [NAD(+)] to synthesize sn-glycerol 3-phosphate. Second, the mitochondrial outer membrane enzyme glycerol-3-phosphate acyltransferase esterifies an acyl-group to the sn-1 position of sn-glycerol 3-phosphate to form 1-acyl-sn-glycerol 3-phosphate (lysophosphatidic acid or LPA). The next three steps are localized to the endoplasmic reticulum membrane. The enzyme 1-acyl-sn-glycerol-3-phosphate acyltransferase converts LPA into phosphatidic acid (1,2-diacyl-sn-glycerol 3-phosphate) by esterifying an acyl-group to the sn-2 position of the glycerol backbone. Next, magnesium-dependent phosphatidate phosphatase catalyzes the conversion of phosphatidic acid into diacylglycerol. Last, the enzyme diacylglycerol O-acyltransferase synthesizes triacylglycerol from diacylglycerol and a fatty acyl-CoA.

Reactions and transport:
1. NADH + Dihydroxyacetone phosphate + Hydrogen Ion => NAD + Glycerol 3-phosphate; enzyme: Glycerol-3-phosphate dehydrogenase [NAD(+)], cytoplasmic (Gpd1l)
2. Pentadecanoyl-CoA + Glycerol 3-phosphate => Coenzyme A + LPA(15:0/0:0); enzyme: Glycerol-3-phosphate acyltransferase 2, mitochondrial (Gpat2)
3. Transport: LPA(15:0/0:0) [Mitochondrial Outer Membrane] => LPA(15:0/0:0) [Endoplasmic Reticulum Membrane]
4. Dihomo-gamma-Linolenoyl-CoA + LPA(15:0/0:0) => Coenzyme A + PA(15:0/20:3(8Z,11Z,14Z)); enzyme: 1-acylglycerol-3-phosphate O-acyltransferase 1
5. PA(15:0/20:3(8Z,11Z,14Z)) + Water => DG(15:0/20:3(8Z,11Z,14Z)/0:0) + Phosphate; enzyme: Lipin 2
6. DG(15:0/20:3(8Z,11Z,14Z)/0:0) + Docosanoyl-CoA => Coenzyme A + TG(15:0/20:3(8Z,11Z,14Z)/22:0); enzyme: Diacylglycerol O-acyltransferase (Dgat1)

Linked pathways:
Glycolysis via Dihydroxyacetone phosphate

Proteins:
Glycerol-3-phosphate dehydrogenase [NAD(+)] (Gpd1l, D3ZAP9); Glycerol-3-phosphate acyltransferase 2, mitochondrial (Gpat2, D3ZI76); 1-acylglycerol-3-phosphate O-acyltransferase 1; Lipin 2; Diacylglycerol O-acyltransferase 1 (Dgat1, Q9ERM3)

Metabolites:
Coenzyme A; DG(15:0/20:3(8Z,11Z,14Z)/0:0); Dihomo-gamma-Linolenoyl-CoA; Dihydroxyacetone phosphate; Docosanoyl-CoA; Glycerol 3-phosphate; Hydrogen Ion; LPA(15:0/0:0); NAD; NADH; PA(15:0/20:3(8Z,11Z,14Z)); Pentadecanoyl-CoA; Phosphate; TG(15:0/20:3(8Z,11Z,14Z)/22:0); Water

References:
PMID 15057822, PMID 22673903

Pathway: De Novo Triacylglycerol Biosynthesis TG(15:0/20:3(8Z,11Z,14Z)/22:0) (SMP0089047, PW090066)